One subsystem of KB18 (AGStecher/OMM12-Resource), a genome-scale metabolic model of Acutalibacter muris: 23 reactions and 7 genes.

- 2-Phospho-D-glycerate ⇌ H2O + Phosphoenolpyruvate in the cytosol. 2-phospho-D-glycerate hydro-lyase (phosphoenolpyruvate-forming) (EC 4.2.1.11), encoded by QQR29671_1.
- H+ + ADP + Phosphoenolpyruvate → Pyruvate + ATP in the cytosol. ATP:pyruvate 2-O-phosphotransferase (EC 2.7.1.40), encoded by QQR28601_1.
- H+ + Phosphoenolpyruvate + GDP → Pyruvate + GTP in the cytosol. GTP:pyruvate 2-O-phosphotransferase (EC 2.7.1.40), encoded by QQR28601_1.
- H+ + Phosphoenolpyruvate + CDP → Pyruvate + CTP in the cytosol. CTP:pyruvate 2-O-phosphotransferase (EC 2.7.1.40), encoded by QQR28601_1.
- H+ + UDP + Phosphoenolpyruvate → Pyruvate + UTP in the cytosol. UTP:pyruvate 2-O-phosphotransferase (EC 2.7.1.40), encoded by QQR28601_1.
- H+ + Phosphoenolpyruvate + IDP → Pyruvate + ITP in the cytosol. ITP:pyruvate 2-O-phosphotransferase (EC 2.7.1.40), encoded by QQR28601_1.
- H+ + Phosphoenolpyruvate + dADP → Pyruvate + dATP in the cytosol. dATP:pyruvate 2-O-phosphotransferase (EC 2.7.1.40), encoded by QQR28601_1.
- H+ + Phosphoenolpyruvate + dGDP → Pyruvate + dGTP in the cytosol. dGTP:pyruvate 2-O-phosphotransferase (EC 2.7.1.40), encoded by QQR28601_1.
- H+ + Phosphoenolpyruvate + NDP → Pyruvate + NTP in the cytosol. NTP:pyruvate O2-phosphotransferase (EC 2.7.1.40), encoded by QQR28601_1.
- ATP + D-Fructose → H+ + ADP + D-fructose-1-phosphate in the cytosol. ATP:D-fructose 1-phosphotransferase (EC 2.7.1.3), no gene assigned.
- D-fructose-1-phosphate ⇌ Glycerone-phosphate + D-Glyceraldehyde in the cytosol. D-Fructose 1-phosphate D-glyceraldehyde-3-phosphate-lyase (EC 4.1.2.13, 4.1.2.7), encoded by QQR30528_1.
- Glyceraldehyde3-phosphate ⇌ Glycerone-phosphate in the cytosol. D-glyceraldehyde-3-phosphate aldose-ketose-isomerase (EC 5.3.1.1), encoded by QQR29238_1.
- D-fructose-1,6-bisphosphate ⇌ Glycerone-phosphate + Glyceraldehyde3-phosphate in the cytosol. D-fructose-1,6-bisphosphate D-glyceraldehyde-3-phosphate-lyase (glycerone-phosphate-forming) (EC 4.1.2.13, 4.1.2.7), encoded by QQR30528_1.
- Sedoheptulose 1,7-bisphosphate ⇌ Glycerone-phosphate + D-Erythrose4-phosphate in the cytosol. Sedoheptulose 1,7-bisphosphate D-glyceraldehyde-3-phosphate-lyase (EC 4.1.2.13, 4.1.2.7), encoded by QQR30528_1.
- 1,6-di-O-phosphonato-beta-D-fructofuranose ⇌ Glycerone-phosphate + Glyceraldehyde3-phosphate in the cytosol. beta-D-fructose-1,6-bisphosphate D-glyceraldehyde-3-phosphate-lyase (glycerone-phosphate-forming) (EC 4.1.2.13, 4.1.2.7), encoded by QQR30528_1.
- Phosphate + NAD + Glyceraldehyde3-phosphate ⇌ H+ + NADH + 1,3-Bisphospho-D-glycerate in the cytosol. D-Glyceraldehyde-3-phosphate:NAD+ oxidoreductase(phosphorylating) (EC 1.2.1.12), encoded by QQR30884_1.
- ATP + 3-Phosphoglycerate ⇌ ADP + 1,3-Bisphospho-D-glycerate in the cytosol. ATP:3-phospho-D-glycerate 1-phosphotransferase (EC 2.7.2.3), encoded by QQR32111_1.
- ATP + D-Glyceraldehyde → H+ + ADP + Glyceraldehyde3-phosphate in the cytosol. ATP:D-glyceraldehyde 3-phosphotransferase (EC 2.7.1.28), no gene assigned.
- H2O + DPG → 2 H+ + Phosphate + 3-Phosphoglycerate in the cytosol. 2,3-bisphospho-D-glycerate 2-phosphohydrolase (EC 5.4.2.11, 3.1.3.13), no gene assigned.
- 2-Phospho-D-glycerate ⇌ 3-Phosphoglycerate in the cytosol. 2-Phospho-D-glycerate 2,3-phosphomutase (EC 5.4.2.12), encoded by QQR29236_1.
- ATP + Volemulose → ADP + Sedoheptulose 1-phosphate in the cytosol. ATP:sedoheptulose 1-phosphotransferase (EC 2.7.1.3), no gene assigned.
- 3-Phospho-D-erythronate ⇌ H2O + Phosphoenol-4-deoxy-3-tetrulosonate in the cytosol. 3-Phospho-D-erythronate hydro-lyase (EC 4.2.1.11), encoded by QQR29671_1.
- ATP + beta-D-Sedoheptulose → ADP + Sedoheptulose 1-phosphate in the cytosol. ATP:sedoheptulose 1-phosphotransferase (EC 2.7.1.3), no gene assigned.

Genes: QQR28601_1, QQR29671_1, QQR29238_1, QQR30884_1, QQR30528_1, QQR32111_1, QQR29236_1

Subsystem: PWY-8404